fatty acid beta-oxidation II (peroxisome) in Neisseria gonorrhoeae NG-k51.05
Subsystem of 1247414.3 (emmamglass/PATHGENN), a genome-scale metabolic model of Neisseria gonorrhoeae NG-k51.05. It holds 3 reactions and 2 genes.
The model file names no subsystems; reactions are grouped by the subsystem or pathway that their identifiers have in BiGG, VMH, KEGG or MetaCyc, so a group may be only a fragment of its pathway.
Gene identifiers with a prefix, such as sphz:E3D81_05400, appear to be sequence matches in KEGG and can belong to other species.

reaction | equation | compartment | EC | gene rule | PMID
rxn35692_c: Acyl-Coa Oxidase | Myristoyl-CoA + O2 -> H2O2 + (2E)-Tetradecenoyl-CoA | cytosol | 1.3.3.6 | sphz:E3D81_05400 | -
rxn35691_c: Acyl-Coa Oxidase | O2 + Palmitoyl-CoA -> (2E)-Hexadecenoyl-CoA + H2O2 | cytosol | 1.3.3.6 | sphz:E3D81_05400 | -
rxn35693_c: Acyl-Coa Oxidase | Hexanoyl-CoA + O2 -> (2E)-Hexenoyl-CoA + H2O2 | cytosol | 1.3.3.6 | sphz:E3D81_05400 or fnu:FN1424 | -

Genes: sphz:E3D81_05400, fnu:FN1424